Purine catabolism in Olsenella uli DSM 7084
Subsystem of AGORA 1.03 Olsenella uli DSM 7084, a genome-scale metabolic model of Olsenella uli DSM 7084. It holds 11 reactions and 7 genes.

1. 5aizc decarboxylase (5AIZCDC)
   5-amino-1-(5-phospho-D-ribosyl)imidazole-4-carboxylate + H+ -> 5-amino-1-(5-phospho-D-ribosyl)imidazole + CO2  (cytosol)
   Genes: (unknown gene and g.2670.peg.1040) or g.2670.peg.1040

2. 5-Nucleotidase (IMP) (NTD11), EC 3.1.3.5, 3.1.3.99
   H2O + IMP -> Inosine + phosphate  (cytosol)

3. Purine-Nucleoside Phosphorylase (Inosine) (PUNP5), EC 2.4.2.1, 2.4.2.15
   Inosine + phosphate <-> Hypoxanthine + alpha-D-Ribose 1-phosphate  (cytosol)
   Genes: g.2670.peg.579 or g.2670.peg.576 or g.2670.peg.73

4. Purine-Nucleoside Phosphorylase (Deoxyinosine) (PUNP6), EC 2.4.2.1, 2.4.2.4
   Deoxyinosine + phosphate <-> 2-Deoxy-D-ribose 1-phosphate + Hypoxanthine  (cytosol)
   Genes: g.2670.peg.579 or g.2670.peg.73 or g.2670.peg.576

5. Purine-Nucleoside Phosphorylase (Deoxyadenosine) (PUNP2), EC 2.4.2.1
   2-deoxyadenosine + phosphate <-> 2-Deoxy-D-ribose 1-phosphate + Adenine  (cytosol)
   Genes: g.2670.peg.73 or g.2670.peg.576 or g.2670.peg.579

6. Purine-Nucleoside Phosphorylase (Deoxyguanosine) (PUNP4), EC 2.4.2.1, 2.4.2.4
   Deoxyguanosine + phosphate <-> 2-Deoxy-D-ribose 1-phosphate + Guanine  (cytosol)
   Genes: g.2670.peg.576 or g.2670.peg.73 or g.2670.peg.579

7. Purine-Nucleoside Phosphorylase (Guanosine) (PUNP3), EC 2.4.2.1, 2.4.2.15
   Guanosine + phosphate <-> Guanine + alpha-D-Ribose 1-phosphate  (cytosol)
   Genes: g.2670.peg.73 or g.2670.peg.576 or g.2670.peg.579

8. Ureidoglycine aminohydrolase (URDGLYAH)
   H2O + Ureidoglycine <-> Ammonium + (-)-Ureidoglycolate  (cytosol)
   Genes: g.2670.peg.381

9. ureidoglycolate dehydrogenase (URDGLYCD), EC 1.1.1.154, 1.1.1.350
   NAD+ + (-)-Ureidoglycolate -> H+ + NADH + Oxalureate  (cytosol)
   Genes: g.2670.peg.973 or g.2670.peg.973

10. (S)-urdglyc[c]:nad[c]P+ oxidoreductase (URDGLYCR)
   NADP+ + (-)-Ureidoglycolate <-> H+ + NADPH + Oxalureate  (cytosol)
   Genes: g.2670.peg.973 or g.2670.peg.973

11. Xanthine phosphoribosyltransferase, reversible (XPPTr)
   Diphosphate + Xanthosine 5-phosphate <-> 5-Phospho-alpha-D-ribose 1-diphosphate + Xanthine  (cytosol)
   Genes: g.2670.peg.1541

Genes: g.2670.peg.1040, g.2670.peg.73, g.2670.peg.576, g.2670.peg.579, g.2670.peg.381, g.2670.peg.973, g.2670.peg.1541